# Cardiolipin Biosynthesis CL(i-14:0/i-15:0/a-21:0/i-17:0)[rac] (SMP0434963)

Organism: Homo sapiens
Category: Metabolite Pathway / Metabolic

## Reactions among these elements
1. Dihydroxyacetone phosphate + NADH => Glycerol 3-phosphate + NAD; catalyst: Glycerol-3-phosphate dehydrogenase [NAD(+)], cytoplasmic (GPD1)
2. Isotetradecanoyl-CoA + Glycerol 3-phosphate => Coenzyme A + LysoPA(i-14:0/0:0); catalyst: Glycerol-3-phosphate acyltransferase (GPAM)
3. LysoPA(i-14:0/0:0) + Isopentadecanoyl-CoA => PA(i-14:0/i-15:0) + Coenzyme A; catalyst: 1-Acyl-sn-glycerol-3-phosphate acyltransferase epsilon (AGPAT5)
4. Cytidine triphosphate + PA(i-14:0/i-15:0) => Pyrophosphate + CDP-DG(i-14:0/i-15:0); catalyst: Phosphatidate cytidylyltransferase 2 (CDS2)
5. CDP-DG(i-14:0/i-15:0) + Glycerol 3-phosphate => PGP(i-14:0/i-15:0) + Cytidine monophosphate; catalyst: CDP-diacylglycerol--glycerol-3-phosphate 3-phosphatidyltransferase, mitochondrial (PGS1)

## Proteins
Glycerol-3-phosphate dehydrogenase [NAD(+)], cytoplasmic (GPD1, P21695); 1-Acyl-sn-glycerol-3-phosphate acyltransferase epsilon (AGPAT5, Q9NUQ2); Phosphatidate cytidylyltransferase 2 (CDS2, O95674); CDP-diacylglycerol--glycerol-3-phosphate 3-phosphatidyltransferase, mitochondrial (PGS1, Q32NB8); Phosphatidylglycerophosphatase and protein-tyrosine phosphatase 1 (PTPMT1, Q8WUK0); Cardiolipin synthase (CRLS1, Q9UJA2); Glycerol-3-phosphate acyltransferase

## Genes in the diagram
GPAM

## Metabolites
CDP-DG(a-21:0/i-17:0); CDP-DG(i-14:0/i-15:0); Coenzyme A; Cytidine monophosphate; Cytidine triphosphate; Dihydroxyacetone phosphate; Glycerol 3-phosphate; Hydrogen Ion; Isopentadecanoyl-CoA; Isotetradecanoyl-CoA; LysoPA(i-14:0/0:0); NAD; NADH; PA(i-14:0/i-15:0); PG(16:0/16:0); PGP(i-14:0/i-15:0); Phosphate; Pyrophosphate; Water

## Summary
Cardiolipin (CL) is an important component of the inner mitochondrial membrane where it constitutes about 20% of the total lipid composition. It is essential for the optimal function of numerous enzymes that are involved in mitochondrial energy metabolism (Wikipedia). Cardiolipin biosynthesis occurs mainly in the mitochondria, but there also exists an alternative synthesis route for CDP-diacylglycerol that takes place in the endoplasmic reticulum. This second route may supplement this pathway. All membrane-localized enzymes are coloured dark green in the image. First, dihydroxyacetone phosphate (or glycerone phosphate) from glycolysis is used by the cytosolic enzyme glycerol-3-phosphate dehydrogenase [NAD(+)] to synthesize sn-glycerol 3-phosphate. Second, the mitochondrial outer membrane enzyme glycerol-3-phosphate acyltransferase esterifies an acyl-group to the sn-1 position of sn-glycerol 3-phosphate to form 1-acyl-sn-glycerol 3-phosphate (lysophosphatidic acid or LPA). Third, the enzyme 1-acyl-sn-glycerol-3-phosphate acyltransferase converts LPA into phosphatidic acid (PA or 1,2-diacyl-sn-glycerol 3-phosphate) by esterifying an acyl-group to the sn-2 position of the glycerol backbone. PA is then transferred to the inner mitochondrial membrane to continue cardiolipin synthesis. Fourth, magnesium-dependent phosphatidate cytidylyltransferase catalyzes the conversion of PA into CDP-diacylglycerol. Fifth, CDP-diacylglycerol--glycerol-3-phosphate 3-phosphatidyltransferase synthesizes phosphatidylglycerophosphate (PGP). Sixth, phosphatidylglycerophosphatase and protein-tyrosine phosphatase dephosphorylates PGP to form phosphatidylglycerol (PG). Last, cardiolipin synthase catalyzes the synthesis of cardiolipin by transferring a phosphatidyl group from a second CDP-diacylglycerol to PG. It requires a divalent metal cation cofactor.

## References
PMID 16678169, PMID 21173190, PMID 22409430, PMID 16460752, PMID 24549054, PMID 7772607, PMID 14702039, PMID 17974005